ethanol degradation I in Stanieria cyanosphaera
Subsystem of Stanieria-Cyanosphaera (paromita98/RECONSTRUCTION-OF-GENOME-SCALE-METABOLIC-MODEL), a genome-scale metabolic model of Stanieria cyanosphaera. It holds 17 reactions and 3 genes.

- NAD + Ethanol <-> H+ + NADH + Acetaldehyde in the cytosol. Ethanol:NAD+ oxidoreductase (EC 1.1.1.1), encoded by NC_019748_1_3754520_3757081 or NC_019748_1_3991164_3990058. KEGG R00754; MetaNetX MNXR95725.
- NAD + Glycerol <-> H+ + NADH + D-Glyceraldehyde in the cytosol. Glycerol:NAD+ oxidoreductase (EC 1.1.1.1), encoded by NC_019748_1_3754520_3757081 or NC_019748_1_3991164_3990058 or NC_019748_1_95174_94347. KEGG R01036; MetaNetX MNXR95709.
- NAD + Retinol <-> H+ + NADH + Retinal in the cytosol. Retinol:NAD+ oxidoreductase (EC 1.1.1.1), encoded by NC_019748_1_3754520_3757081 or NC_019748_1_3991164_3990058. KEGG R02124; MetaNetX MNXR103439.
- H+ + NADH + Propanal <-> NAD + Optal in the cytosol. Propane-1,3-diol:NAD+ 1-oxidoreductase (EC 1.1.1.1), encoded by NC_019748_1_3754520_3757081 or NC_019748_1_3991164_3990058. KEGG R02377; MetaNetX MNXR95727.
- NAD + 2-phenylethanol <-> H+ + NADH + alpha-Tolualdehyde in the cytosol. Phenylethylalcohol:NAD+ oxidoreductase (EC 1.1.1.1), encoded by NC_019748_1_3754520_3757081 or NC_019748_1_3991164_3990058. KEGG R02611; MetaNetX MNXR95722.
- NAD + Tyrosol <-> H+ + NADH + 4-Hydroxyphenylacetaldehyde in the cytosol. 4-Hydroxyphenylethanol:NAD+ oxidoreductase (EC 1.1.1.1), encoded by NC_019748_1_3754520_3757081 or NC_019748_1_3991164_3990058. KEGG R04304; MetaNetX MNXR108795.
- NAD + 5beta-Cholestane-3alpha,7alpha,26-triol <-> H+ + NADH + 3alpha,7alpha-Dihydroxy-5beta-cholestan-26-al in the cytosol. rxn03282 (EC 1.1.1.1), encoded by NC_019748_1_3754520_3757081 or NC_019748_1_3991164_3990058. KEGG R04805; MetaNetX MNXR109129.
- NAD + 3,4-Dihydroxyphenylethyleneglycol <-> H+ + NADH + 3,4-Dihydroxymandelaldehyde in the cytosol. 3,4-Dihydroxyphenylethyleneglycol:NAD+ oxidoreductase (EC 1.1.1.1), encoded by NC_019748_1_3754520_3757081 or NC_019748_1_3991164_3990058. KEGG R04880; MetaNetX MNXR94833.
- NAD + Isoamyl alcohol <-> H+ + NADH + 3-Methylbutanal in the cytosol. 3-Methylbutanol:NAD(P) oxidoreductase (EC 1.1.1.1), encoded by NC_019748_1_3754520_3757081 or NC_019748_1_3991164_3990058. MetaNetX MNXR95720.
- NAD + 1-Naphthalenemethanol <-> H+ + NADH + 1-Naphthaldehyde in the cytosol. 1-hydroxymethylnaphthalene:NAD+ oxidoreductase (EC 1.1.1.1), encoded by NC_019748_1_3754520_3757081 or NC_019748_1_3991164_3990058. KEGG R06917; MetaNetX MNXR110642.
- NAD + (2-Naphthyl)methanol <-> H+ + NADH + 2-Naphthaldehyde in the cytosol. (2-naphthyl)methanol:NAD+ oxidoreductase (EC 1.1.1.1), encoded by NC_019748_1_3754520_3757081 or NC_019748_1_3991164_3990058. KEGG R06927; MetaNetX MNXR110652.
- H+ + NADH + Chloral hydrate -> H2O + NAD + Trichloroethanol in the cytosol. Trichloroethanol:NAD+ oxidoreductase (EC 1.1.1.1), encoded by NC_019748_1_3754520_3757081 or NC_019748_1_3991164_3990058. KEGG R07105; MetaNetX MNXR110813.
- H+ + NADH + Aldophosphamide <-> NAD + Alcophosphamide in the cytosol. alcophosphamide:NAD+ oxidoreductase (EC 1.1.1.1), encoded by NC_019748_1_3754520_3757081 or NC_019748_1_3991164_3990058. KEGG R08281; MetaNetX MNXR111836.
- NAD + 2-Phenyl-1,3-propanediol monocarbamate <-> H+ + NADH + 3-Carbamoyl-2-phenylpropionaldehyde in the cytosol. 2-phenyl-1,3-propanediol monocarbamate:NAD+ oxidoreductase (EC 1.1.1.1), encoded by NC_019748_1_3754520_3757081 or NC_019748_1_3991164_3990058. KEGG R08306; MetaNetX MNXR111858.
- NAD + 4-Hydroxy-5-phenyltetrahydro-1,3-oxazin-2-one <-> H+ + NADH + 5-Phenyl-1,3-oxazinane-2,4-dione in the cytosol. 4-hydroxy-5-phenyltetrahydro-1,3-oxazin-2-one:NAD+ oxidoreductase (EC 1.1.1.1), encoded by NC_019748_1_3754520_3757081 or NC_019748_1_3991164_3990058. KEGG R08310; MetaNetX MNXR111862.
- NAD + trans-3-Chloro-2-propene-1-ol <-> H+ + NADH + 3-Chloroallyl aldehyde in the cytosol. trans-3-Chloro-2-propene-1-ol:NAD+ oxidoreductase (EC 1.1.1.1), encoded by NC_019748_1_3754520_3757081 or NC_019748_1_3991164_3990058. KEGG R05233; MetaNetX MNXR109409.
- NAD + cis-3-Chloro-2-propene-1-ol <-> H+ + NADH + cis-3-Chloroallyl aldehyde in the cytosol. cis-3-Chloro-2-propene-1-ol:NAD+ oxidoreductase (EC 1.1.1.1), encoded by NC_019748_1_3754520_3757081 or NC_019748_1_3991164_3990058. KEGG R05234; MetaNetX MNXR109410.

Genes: NC_019748_1_3754520_3757081, NC_019748_1_3991164_3990058, NC_019748_1_95174_94347